One subsystem of AGORA2 Flavonifractor plautii ATCC 29863, a genome-scale metabolic model of Flavonifractor plautii ATCC 29863, version 2.01: 25 reactions and 41 genes.

- Ethanol + NAD+ ⇌ Acetaldehyde + H+ + NADH in the cytosol. alcohol dehydrogenase (ethanol) (EC 1.1.1.1, 1.1.1.71), encoded by (g.26645.CDS.2546 or g.26645.CDS.3742 or g.26645.CDS.1941 or g.26645.CDS.2770 or g.26645.CDS.916 or g.26645.CDS.2033 or g.26645.CDS.1236 or g.26645.CDS.1755 or g.26645.CDS.2997 or g.26645.CDS.2462 or g.26645.CDS.895) or (g.26645.CDS.1236 or g.26645.CDS.1755 or g.26645.CDS.2462 or g.26645.CDS.2997 or g.26645.CDS.895 or g.26645.CDS.2546 or g.26645.CDS.3742 or g.26645.CDS.2770 or g.26645.CDS.1941 or g.26645.CDS.916 or g.26645.CDS.2033).
- Acetaldehyde + H2O + NAD+ → Acetate + 2 H+ + NADH in the cytosol. Aldehyde Dehydrogenase (Acetaldehyde, NAD) (EC 1.2.1.3, 1.2.1.5), encoded by g.26645.CDS.2617.
- D-Glycerate 2-phosphate ⇌ H2O + Phosphoenolpyruvate in the cytosol. Enolase (EC 4.2.1.11), encoded by 411475.3.3256_3.peg.
- ADP + H+ + Phosphoenolpyruvate → ATP + Pyruvate in the cytosol. Pyruvate Kinase (EC 2.7.1.40), encoded by 411475.3.629_36.peg.
- L-lactate + NAD+ ⇌ H+ + NADH + Pyruvate in the cytosol. L-Lactate Dehydrogenase (EC 1.1.1.27), encoded by g.26645.CDS.1355 or g.26645.CDS.1355.
- ATP + phosphate + Pyruvate → AMP + H+ + Phosphoenolpyruvate + Diphosphate in the cytosol. Pyruvate,phosphate dikinase. (EC 2.7.9.1), encoded by g.26645.CDS.1788.
- ATP + D-Glucose 1-phosphate + H+ → ADP alpha-D-glucoside(2-) + Diphosphate in the cytosol. glucose-1-phosphate adenylyltransferase (EC 2.7.7.27), encoded by g.26645.CDS.1978 and g.26645.CDS.2435.
- ATP + D-glucose → ADP + D-Glucose 6-phosphate + H+ in the cytosol. Hexokinase (D-Glucose:ATP) (EC 2.7.1.1, 2.7.1.2), encoded by g.26645.CDS.1413.
- D-Glucose 6-phosphate ⇌ beta-D-glucose 6-phosphate in the cytosol. alpha-D-Glucose 6-phosphate ketol-isomerase (EC 5.3.1.9), encoded by g.26645.CDS.3633 or g.26645.CDS.3655.
- beta-D-glucose 6-phosphate ⇌ D-Fructose 6-phosphate in the cytosol. beta-D-Glucose 6-phosphate ketol-isomerase (EC 5.3.1.9), encoded by g.26645.CDS.3655 or g.26645.CDS.3633.
- ATP + D-Fructose 6-phosphate → ADP + D-Fructose 1,6-bisphosphate + H+ in the cytosol. Phosphofructokinase (EC 2.7.1.11), encoded by 411475.3.3419_22.peg or 411475.3.674_22.peg or 411475.3.676_22.peg.
- D-Fructose 1,6-bisphosphate ⇌ Dihydroxyacetone phosphate + Glyceraldehyde 3-phosphate in the cytosol. Fructose-Bisphosphate Aldolase (EC 4.1.2.13), encoded by 411475.3.2206_5.peg or 411475.3.3427_5.peg or 411475.3.673_5.peg.
- Dihydroxyacetone phosphate ⇌ Glyceraldehyde 3-phosphate in the cytosol. Triose-Phosphate Isomerase (EC 5.3.1.1), encoded by 411475.3.3254_45.peg or 411475.3.3429_45.peg.
- Glyceraldehyde 3-phosphate + NAD+ + phosphate ⇌ 3-Phospho-D-glyceroyl phosphate + H+ + NADH in the cytosol. Glyceraldehyde-3-Phosphate Dehydrogenase (EC 1.2.1.12, 1.2.1.59), encoded by 411475.3.1276_11.peg.
- 3-Phospho-D-glycerate + ATP ⇌ 3-Phospho-D-glyceroyl phosphate + ADP in the cytosol. Phosphoglycerate Kinase (EC 2.7.2.3), encoded by 411475.3.3253_30.peg.
- D-Fructose 1,6-bisphosphate + H2O → D-Fructose 6-phosphate + phosphate in the cytosol. Fructose-Bisphosphatase (EC 3.1.3.11), encoded by 411475.3.768_9.peg.
- D-Glucose 6-phosphate ⇌ D-Fructose 6-phosphate in the cytosol. Glucose-6-Phosphate Isomerase (EC 5.3.1.9), encoded by 411475.3.3034_28.peg or 411475.3.3268_27.peg or 411475.3.3428_27.peg.
- D-Glucose 1-phosphate ⇌ D-Glucose 6-phosphate in the cytosol. Phosphoglucomutase (EC 5.4.2.2, 5.4.2.5, 5.4.2.8), no gene assigned.
- ATP + beta D-glucose → ADP + beta-D-glucose 6-phosphate + H+ in the cytosol. ATPD-glucose 6-phosphotransferase (EC 2.7.1.1), encoded by g.26645.CDS.1413.
- S-Acetyldihydrolipoamide + CoA ⇌ Acetyl-CoA + dihydrolipoamide in the cytosol. pyruvate dehydrogenase (dihydrolipoamide) reversible (EC 2.3.1.12), encoded by g.26645.CDS.2573.
- dihydrolipoamide + NAD+ → H+ + lipoamide + NADH in the cytosol. pyruvate dehydrogenase (dihydrolipoamide dehydrogenase) (EC 1.8.1.4), encoded by g.26645.CDS.2096.
- GTP + Oxaloacetate → CO2 + GDP + Phosphoenolpyruvate in the cytosol. Phosphoenolpyruvate Carboxykinase (GTP) (EC 4.1.1.32), encoded by 411475.3.2041_21.peg.
- ATP + D-Tagatose 6-phosphate → ADP + H+ + D-Tagatose 1,6-biphosphate in the cytosol. Phosphofructokinase (EC 2.7.1.11), encoded by g.26645.CDS.3110 or g.26645.CDS.376 or g.26645.CDS.114.
- D-Glycerate 2-phosphate ⇌ 3-Phospho-D-glycerate in the cytosol. Phosphoglycerate Mutase (EC 5.4.2.1, 5.4.2.11, 5.4.2.12), no gene assigned.
- D-Glyceraldehyde + H2O + NAD+ ⇌ D-glycerate + 2 H+ + NADH in the cytosol. D-Glyceraldehyde:NAD+ Oxidoreductase Ec:1.2.1.3, encoded by g.26645.CDS.2617.

Genes: g.26645.CDS.2546, g.26645.CDS.3742, g.26645.CDS.1941, g.26645.CDS.2770, g.26645.CDS.916, g.26645.CDS.2033, g.26645.CDS.1236, g.26645.CDS.1755, g.26645.CDS.2997, g.26645.CDS.2462, g.26645.CDS.895, g.26645.CDS.2617, 411475.3.3256_3.peg, 411475.3.2206_5.peg, 411475.3.3427_5.peg, 411475.3.673_5.peg, 411475.3.768_9.peg, g.26645.CDS.3633, g.26645.CDS.3655, 411475.3.1276_11.peg, g.26645.CDS.1978, g.26645.CDS.2435, g.26645.CDS.1413, g.26645.CDS.1355, g.26645.CDS.2573, g.26645.CDS.2096, 411475.3.2041_21.peg, 411475.3.3419_22.peg, 411475.3.674_22.peg, 411475.3.676_22.peg, g.26645.CDS.3110, g.26645.CDS.376, g.26645.CDS.114, 411475.3.3034_28.peg, 411475.3.3268_27.peg, 411475.3.3428_27.peg, 411475.3.3253_30.peg, g.26645.CDS.1788, 411475.3.629_36.peg, 411475.3.3254_45.peg, 411475.3.3429_45.peg

Subsystem: Glycolysis/gluconeogenesis